G_Glycolysis / Gluconeogenesis;Carbon fixation in an organism or community that the file does not name
Subsystem of H. lacustris strain nies (asaldivar93/haematococcus_lacustris), a genome-scale metabolic model of an organism or community that the file does not name. It holds 3 reactions and 2 genes.
The model file names no subsystems; reactions are grouped by the subsystem or pathway that their identifiers have in BiGG, VMH, KEGG or MetaCyc, so a group may be only a fragment of its pathway.

1. pyruvate kinase (PYK), EC 2.7.1.40
   ADP + H+ + phosphoenolpyruvate → ATP + pyruvate  (cytoplasm)
   Genes: GFH11258.1
   Rhea 18157|18158|18159|18160; KEGG R00200; MetaNetX MNXR103371

2. pyruvate kinase, mitochondrial (PYKm), EC 2.7.1.40
   ADP + H+ + phosphoenolpyruvate → ATP + pyruvate  (mitochondrion)
   Genes: GFH11258.1
   Rhea 18157|18158|18159|18160; KEGG R00200; MetaNetX MNXR103371

3. triosephosphate isomerase (TPIh), EC 5.3.1.1
   dihydroxyacetone phosphate ⇌ D-glyceraldehyde 3-phosphate  (chloroplast)
   Genes: GFH13409.1
   Rhea 18585|18586|18587|18588; KEGG R01015; MetaNetX MNXR146574

Genes: GFH11258.1, GFH13409.1